L-isoleucine biosynthesis I (from threonine) in an organism or community that the file does not name
Subsystem of 382_genome (pavan-kumar-s/community_modelling), a genome-scale metabolic model of an organism or community that the file does not name. It holds 23 reactions and 15 genes.

1. L-serine ammonia-lyase, EC 4.3.1.19, 4.2.1.16
   L-Serine -> Pyruvate + NH3  (cytosol)
   Genes: NODE_1_376542_377903 or NODE_1_1409034_1410398 or NODE_1_1816836_1815850 or NODE_1_2514776_2516317

2. pyruvate:pyruvate acetaldehydetransferase (decarboxylating), EC 2.2.1.6, 4.1.3.18
   H+ + 2 Pyruvate -> CO2 + ALCTT  (cytosol)
   Genes: (NODE_1_2417380_2415695 or NODE_1_3372496_3374217 or NODE_1_2510003_2511634 or NODE_1_3818263_3820041 or NODE_1_3200469_3198736) and NODE_1_3374223_3374711

3. 2-Acetolactate pyruvate-lyase (carboxylating), EC 2.2.1.6, 4.1.3.18
   ALCTT + TPP <-> Pyruvate + 2-Hydroxyethyl-ThPP  (cytosol)
   Genes: (NODE_1_2417380_2415695 or NODE_1_3372496_3374217 or NODE_1_2510003_2511634 or NODE_1_3818263_3820041 or NODE_1_3200469_3198736) and NODE_1_3374223_3374711

4. pyruvate:thiamin diphosphate acetaldehydetransferase (decarboxylating), EC 1.2.4.1
   H+ + Pyruvate + TPP -> CO2 + 2-Hydroxyethyl-ThPP  (cytosol)
   Genes: (NODE_1_2417380_2415695 or NODE_1_3372496_3374217 or NODE_1_2510003_2511634 or NODE_1_3818263_3820041 or NODE_1_3200469_3198736) and NODE_1_3374223_3374711 and NODE_1_3413660_3416320

5. (S)-2-Aceto-2-hydroxybutanoate pyruvate-lyase (carboxylating), EC 2.2.1.6, 4.1.3.18
   2-Hydroxyethyl-ThPP + 2-Oxobutyrate <-> TPP + 2-Aceto-2-hydroxybutanoate  (cytosol)
   Genes: (NODE_1_2417380_2415695 or NODE_1_3372496_3374217 or NODE_1_2510003_2511634 or NODE_1_3818263_3820041 or NODE_1_3200469_3198736) and NODE_1_3374223_3374711

6. (S)-2-Acetolactate pyruvate-lyase (carboxylating), EC 2.2.1.6, 4.1.3.18
   TPP + (2S)-2-hydroxy-2-methyl-3-oxobutanoate <-> Pyruvate + 2-Hydroxyethyl-ThPP  (cytosol)
   Genes: (NODE_1_2417380_2415695 or NODE_1_3372496_3374217 or NODE_1_2510003_2511634 or NODE_1_3818263_3820041 or NODE_1_3200469_3198736) and NODE_1_3374223_3374711

7. pyruvate:2-oxobutanoate acetaldehydetransferase (decarboxylating), EC 2.2.1.6, 4.1.3.18
   H+ + Pyruvate + 2-Oxobutyrate -> CO2 + 2-Aceto-2-hydroxybutanoate  (cytosol)
   Genes: (NODE_1_2417380_2415695 or NODE_1_3372496_3374217 or NODE_1_2510003_2511634 or NODE_1_3818263_3820041 or NODE_1_3200469_3198736) and NODE_1_3374223_3374711

8. (S)-2-Aceto-2-hydroxybutanoate:NADP+ oxidoreductase (isomerizing), EC 1.1.1.86, 1.1.1.89
   2-Aceto-2-hydroxybutanoate <-> (R)-3-Hydroxy-3-methyl-2-oxopentanoate  (cytosol)
   Genes: NODE_1_2517357_2518829

9. (R)-2,3-Dihydroxy-3-methylpentanoate:NADP+ oxidoreductase (isomerizing), EC 1.1.1.86, 1.1.1.89
   NADP + 2,3-Dihydroxy-3-methylvalerate <-> H+ + NADPH + (R)-3-Hydroxy-3-methyl-2-oxopentanoate  (cytosol)
   Genes: NODE_1_2517357_2518829

10. ketol-acid reductoisomerase (2-Acetolactate), EC 1.1.1.86, 1.1.1.89
   H+ + NADPH + 2-Aceto-2-hydroxybutanoate <-> NADP + 2,3-Dihydroxy-3-methylvalerate  (cytosol)
   Genes: NODE_1_2517357_2518829

11. (R)-2,3-Dihydroxy-3-methylpentanoate hydro-lyase, EC 4.2.1.9
   2,3-Dihydroxy-3-methylvalerate -> H2O + 3MOP  (cytosol)
   Genes: NODE_1_2512923_2514764 or NODE_1_414911_413133

12. L-Isoleucine:2-oxoglutarate aminotransferase, EC 2.6.1.42
   2-Oxoglutarate + L-Isoleucine <-> L-Glutamate + 3MOP  (cytosol)
   Genes: NODE_1_2511953_2512837

13. L-Leucine:2-oxoglutarate aminotransferase, EC 2.6.1.42
   2-Oxoglutarate + L-Leucine <-> L-Glutamate + 4MOP  (cytosol)
   Genes: NODE_1_2511953_2512837

14. L-Valine:2-oxoglutarate aminotransferase, EC 2.6.1.42
   2-Oxoglutarate + L-Valine <-> L-Glutamate + 3-Methyl-2-oxobutanoate  (cytosol)
   Genes: NODE_1_2511953_2512837

15. dihydroxy-acid dehydratase (2,3-dihydroxy-3-methylpentanoate), EC 4.2.1.9
   2,3-Dihydroxy-3-methylvalerate -> H2O + (R)-2-Oxo-3-methylpentanoate  (cytosol)
   Genes: NODE_1_2512923_2514764 or NODE_1_414911_413133

16. pyruvate:pyruvate acetaldehydetransferase (decarboxylating), EC 2.2.1.6, 4.1.3.18
   H+ + 2 Pyruvate -> CO2 + (2S)-2-hydroxy-2-methyl-3-oxobutanoate  (cytosol)
   Genes: (NODE_1_2417380_2415695 or NODE_1_3372496_3374217 or NODE_1_2510003_2511634 or NODE_1_3818263_3820041 or NODE_1_3200469_3198736) and NODE_1_3374223_3374711

17. (R)-2,3-Dihydroxy-3-methylbutanoate:NADP+ oxidoreductase (isomerizing), EC 1.1.1.86, 1.1.1.89
   NADP + (2R)-2,3-dihydroxy-3-methylbutanoate <-> H+ + NADPH + (2S)-2-hydroxy-2-methyl-3-oxobutanoate  (cytosol)
   Genes: NODE_1_2517357_2518829

18. (S)-2-Acetolactate methylmutase, EC 1.1.1.86, 1.1.1.89
   (2S)-2-hydroxy-2-methyl-3-oxobutanoate <-> 2-Oxo-3-hydroxyisovalerate  (cytosol)
   Genes: NODE_1_2517357_2518829

19. (R)-2,3-Dihydroxy-3-methylbutanoate:NADP+ oxidoreductase (isomerizing), EC 1.1.1.86, 1.1.1.89
   NADP + 2,3-Dihydroxy-isovalerate <-> H+ + NADPH + 2-Oxo-3-hydroxyisovalerate  (cytosol)
   Genes: NODE_1_2517357_2518829

20. 2,3-Dihydroxy-3-methylbutanoate:NADP+ oxidoreductase (isomerizing), EC 1.1.1.86, 1.1.1.89
   H+ + ALCTT + NADPH -> NADP + 2,3-Dihydroxy-isovalerate  (cytosol)
   Genes: NODE_1_2517357_2518829

21. 2,3-Dihydroxy-3-methylbutanoate hydro-lyase, EC 4.2.1.9
   2,3-Dihydroxy-isovalerate -> H2O + 3-Methyl-2-oxobutanoate  (cytosol)
   Genes: NODE_1_2512923_2514764 or NODE_1_414911_413133

22. L-threonine ammonia-lyase (2-oxobutanoate-forming), EC 4.3.1.19, 4.2.1.16
   L-Threonine -> NH3 + 2-Oxobutyrate  (cytosol)
   Genes: NODE_1_2514776_2516317

23. (R)-2,3-Dihydroxy-3-methylbutanoate hydro-lyase, EC 4.2.1.9
   (2R)-2,3-dihydroxy-3-methylbutanoate -> H2O + 3-Methyl-2-oxobutanoate  (cytosol)
   Genes: NODE_1_2512923_2514764 or NODE_1_414911_413133

Genes: NODE_1_2417380_2415695, NODE_1_3372496_3374217, NODE_1_2510003_2511634, NODE_1_3818263_3820041, NODE_1_3200469_3198736, NODE_1_3374223_3374711, NODE_1_3413660_3416320, NODE_1_376542_377903, NODE_1_1409034_1410398, NODE_1_1816836_1815850, NODE_1_2514776_2516317, NODE_1_2511953_2512837, NODE_1_2512923_2514764, NODE_1_414911_413133, NODE_1_2517357_2518829